1263008.0 (lanl/friendlyNets): superpathway of chorismate metabolism
Organism: Firmicutes bacterium CAG:194
3 reactions and 1 gene.
The model file names no subsystems; reactions are grouped by the subsystem or pathway that their identifiers have in BiGG, VMH, KEGG or MetaCyc, so a group may be only a fragment of its pathway.

1. GTP 7,8-8,9-dihydrolase, EC 3.5.4.16
   H2O + GTP -> Formate + H+ + 7,8-Dihydroneopterin 3'-triphosphate  (cytosol)
   Genes: CCZ27635.1

2. 1,4-dihydroxy-2-naphthoate octaprenyltransferase, EC 2.5.1.74
   1-4-Dihydroxy-2-naphthoate + Farnesylfarnesylgeraniol -> 2-Demethylmenaquinol 8 + CO2 + PPi  (cytosol)

3. S-adenosylmethione:2-demthylmenaquinole methyltransferase (menaquinone 8), EC 2.1.1.163
   S-Adenosyl-L-methionine + 2-Demethylmenaquinol 8 -> Menaquinol 8 + S-Adenosyl-homocysteine + H+  (cytosol)